Exchange and demand reactions in Arabidopsis thaliana
Subsystem of manualGapfilling (sysbiolux/ISB705MetabolicNetworkModeling), a genome-scale metabolic model of Arabidopsis thaliana. It holds 85 reactions.

Boundary reactions, unknownCompartment3, leaves the system: Lutein; (1S,2R)-Naphthalene 1,2-oxide; (5-L-Glutamyl)-peptide; 1,2-Diacyl-3-beta-D-galactosyl-sn-glycerol; 1-Nitronaphthalene-5,6-oxide; 1-Nitronaphthalene-7,8-oxide; 1-O-Sinapoyl-beta-D-glucose; 1-Phosphatidyl-D-myo-inositol 4,5-bisphosphate; 1-alpha-D-Galactosyl-myo-inositol; 14-Demethyllanosterol; 2'-Deoxyribonucleoside diphosphate; 2,3-Dihydroxy 1,1,1-Trichloro-2,2-bis(4'-chlorophenyl)ethane; 2-Maleylacetate; 2-Oxoadipate; 22alpha-Hydroxy-5alpha-campestan-3-one; 3-Cyano-L-alanine; 3-Hydroxyanthranilate; 3-Sulfino-L-alanine; 3alpha,7alpha-Dihydroxy-5beta-cholestanoyl-CoA; 4-Aminobutanoate; 4-Hydroxybenzoate; 4-Hydroxyphenylacetaldehyde; 5'-Deoxyadenosine; 5,6-Dihydroxyindole; 6-Mercaptopurin; 6-Thioguanosine monophosphate; Activated methyl group; Acyl-CoA; Adenosine 3',5'-bisphosphate; Adonixanthin; Aldophosphamide; Apoprotein; Betaine; Cadaverine; Campest-4-en-3-one; Catechol; Chitin; Cholesterol; Cyanide; D-Galacturonate; D-Glucosamine; D-Glucose; Diacylglycerol; Dihydroceramide; Dolichyl D-glucosyl phosphate; Echinenone; Enzyme N6-(lipoyl)lysine; Ferricytochrome c; Ferrocytochrome c; Formaldehyde; G08421; GDP-D-mannose; Galactose; HCl; Hexadecanal; Hydrobromic acid; Hydrofluoric acid; Indole-3-acetate; Isosalipurpol; Lactose; Lignin; Lipoamide; Mercaptopyruvate; N-Acetyl-D-glucosamine; N-Acylsphingosine; Naringenin; Octadecanoic acid; Oxidized flavoprotein; Pectate; Pentosans; Peptide; Protein N6-(lipoyl)lysine; Reduced flavoprotein; Ribonucleoside diphosphate; Selenohomocysteine; Selenomethionine; Sphinganine; Thiamin monophosphate; Tryptamine; Zymosterol; alpha-Pinene; trans-4-Hydroxy-L-proline.

Boundary reactions, unknownCompartment7, leaves the system: (S)-Malate_v.

Boundary reactions, extracellular space, both ways: S_CO2; S_Hydrogen.